mutant_ilvE (IdunBurgos/SteadierCom-Case-Studies): Alternate Carbon Metabolism (part 2 of 2)
Organism: an organism or community that the file does not name
232 reactions and 231 genes.
The model file names no subsystems; reactions are grouped by the subsystem or pathway that their identifiers have in BiGG, VMH, KEGG or MetaCyc, so a group may be only a fragment of its pathway.

- 3-(3-hydroxy-phenyl)propionate + H+ + NADH + O2 -> 3-(2,3-Dihydroxyphenyl)propanoate + H2O + NAD+ in the cytosol. 3-(3-hydroxy-phenyl)propionate hydroxylase (EC 1.14.13.127), encoded by mhpA. Rhea 24786, 24787; KEGG R06786; MetaNetX MNXR94903.
- 3-(2,3-Dihydroxyphenyl)propanoate + O2 -> H+ + 2-Hydroxy-6-oxonona-2,4-diene-1,9-dioate in the cytosol. 2,3-dihydroxypheylpropionate 1,2-dioxygenase (EC 1.13.11.16), encoded by mhpB. Rhea 23840, 23843; KEGG R04376; MetaNetX MNXR100695.
- H2O + 2-Hydroxy-6-oxonona-2,4-diene-1,9-dioate -> H+ + 2-Oxopent-4-enoate + Succinate in the cytosol. 2-hydroxy-6-ketonona-2,4-dienedioic acid hydrolase (EC 3.7.1.14), encoded by mhpC. MetaNetX MNXR138518.
- L-ascorbate-6-phosphate + H2O -> 3-keto-L-gulonate-6-phosphate + H+ in the cytosol. L-ascorbate 6-phosphate lactonase (EC 3.1.1.-), encoded by ulaG. Rhea 28803, 28804; KEGG R07677; MetaNetX MNXR138067.
- H2O + 2(alpha-D-Mannosyl-6-phosphate)-D-glycerate -> (R)-Glycerate + D-Mannose 6-phosphate in the cytosol. 2-O-alpha-mannosyl-6-phosphate-D-glycerate hydrolase (EC 3.2.1.170), encoded by mngB. KEGG R09645; MetaNetX MNXR101397.
- 2-Hydroxy-3-oxopropanoate + H+ + NADH <-> (R)-Glycerate + NAD+ in the cytosol. Tartronate semialdehyde reductase (EC 1.1.1.60), encoded by glxR or garR. Rhea 18846, 18845; KEGG R01745; MetaNetX MNXR100682.
- NAD+ + (-)-Ureidoglycolate -> H+ + NADH + Oxalureate in the cytosol. Ureidoglycolate dehydrogenase (EC 1.1.1.154, 1.1.1.350), encoded by allD. Rhea 15330, 15331; KEGG R02935; MetaNetX MNXR105152.
- N-acetylmuramate 6-phosphate + H2O -> N-Acetyl-D-glucosamine 6-phosphate + D-Lactate in the cytosol. N-acetylmuramate 6-phosphate hydrolase (EC 4.2.1.126), encoded by murQ. Rhea 26411, 26410; KEGG R08555; MetaNetX MNXR95273.
- N-Acetyl-D-glucosamine 6-phosphate + H2O -> Acetate + D-Glucosamine 6-phosphate in the cytosol. N-acetylglucosamine-6-phosphate deacetylase (EC 3.5.1.25), encoded by nagA. Rhea 22936, 22938; KEGG R02059; MetaNetX MNXR95528.
- D-Glucosamine 6-phosphate + H2O -> D-Fructose 6-phosphate + Ammonium in the cytosol. Glucosamine-6-phosphate deaminase (EC 3.5.99.6), encoded by nagB. KEGG R00765; MetaNetX MNXR99905.
- N-Acetyl-D-mannosamine 6-phosphate <-> N-Acetyl-D-glucosamine 6-phosphate in the cytosol. N-acetylmannosamine 6-phosphate epimerase (EC 5.1.3.9), encoded by nanE. Rhea 25259, 25257; KEGG R02087; MetaNetX MNXR95804.
- Cytidine + H2O -> Cytosine + D-Ribose in the cytosol. Cytidine hydrolase (EC 3.2.2.3, 3.2.2.8), encoded by rihB or rihA or rihC. Rhea 27958, 27959; KEGG R02137; MetaNetX MNXR97040.
- 2-Oxoglutarate + O2 + Taurine -> Aminoacetaldehyde + CO2 + H+ + Sulfite + Succinate in the cytosol. Taurine dioxygenase (EC 1.14.11.17), encoded by tauD. Rhea 15909, 15910; KEGG R05320; MetaNetX MNXR104730.
- 2-Deoxy-D-ribose 1-phosphate <-> 2-Deoxy-D-ribose 5-phosphate in the cytosol. Phosphopentomutase 2 (deoxyribose) (EC 5.4.2.7), encoded by deoB. Rhea 25208, 27660; KEGG R02749; MetaNetX MNXR103116.
- 2-Deoxy-D-ribose 5-phosphate -> Acetaldehyde + Glyceraldehyde 3-phosphate in the cytosol. Deoxyribose-phosphate aldolase (EC 4.1.2.4), encoded by deoC. Rhea 12823, 12822; KEGG R01066; MetaNetX MNXR97787.
- N-Acetylneuraminate -> N-Acetyl-D-mannosamine + Pyruvate in the cytosol. N-Acetylneuraminate lyase (EC 4.1.3.3), encoded by nanA. Rhea 23297, 23298; KEGG R01811; MetaNetX MNXR95296.
- N-Acetyl-D-mannosamine + ATP -> N-Acetyl-D-mannosamine 6-phosphate + ADP + H+ in the cytosol. N-acetyl-D-mannosamine kinase (EC 2.7.1.60), encoded by nanK. Rhea 25253, 25256; KEGG R02705; MetaNetX MNXR95805.
- D-Glucarate -> 5-Dehydro-4-deoxy-D-glucarate + H2O in the cytosol. Glucarate dehydratase (EC 4.2.1.40), encoded by gudX or gudD. Rhea 14574, 14576; KEGG R02752; MetaNetX MNXR100220.
- 5-Dehydro-4-deoxy-D-glucarate -> 2-Hydroxy-3-oxopropanoate + Pyruvate in the cytosol. 5-dehydro-4-deoxyglucarate aldolase (EC 4.1.2.20), encoded by garL. Rhea 27727, 27726; KEGG R02754; MetaNetX MNXR100219.
- Hydroxypyruvate <-> 2-Hydroxy-3-oxopropanoate in the cytosol. Hydroxypyruvate isomerase (EC 5.3.1.22), encoded by hyi. Rhea 11955, 11954; KEGG R01394; MetaNetX MNXR100692.
- H+ + NADH + O2 + Phenylpropanoate -> Cis-3-(3-carboxyethyl)-3,5-cyclohexadiene-1,2-diol + NAD+ in the cytosol. Phenylpropanoate Dioxygenase (EC 1.14.12.19), encoded by hcaD and hcaE and hcaC and hcaF. Rhea 20359, 20357; MetaNetX MNXR103134.
- Cis-3-(3-carboxyethyl)-3,5-cyclohexadiene-1,2-diol + NAD+ -> 3-(2,3-Dihydroxyphenyl)propanoate + H+ + NADH in the cytosol. 2,3-dihydroxyphenylpropionate dehydrogenase (EC 1.3.1.87), encoded by hcaB. Rhea 25065, 25062; MetaNetX MNXR97434.
- Arbutin 6-phosphate + H2O -> D-Glucose 6-phosphate + Hydroquinone in the cytosol. Arbutin 6-phosphate glucohydrolase (EC 3.2.1.86), encoded by bglA or bglB or ascB. MetaNetX MNXR95165.
- 3-hydroxycinnamic acid + H+ + NADH + O2 -> 2,3-dihydroxicinnamic acid + H2O + NAD+ in the cytosol. 3-hydroxycinnamate hydroxylase (EC 1.14.13.127), encoded by mhpA. Rhea 27849, 27847; KEGG R06787; MetaNetX MNXR94893.
- 6 H2O + Myo-Inositol hexakisphosphate -> Myo-Inositol + 6 Phosphate in the periplasm. Phytase (periplasm), encoded by appA. MetaNetX MNXR102659.
- H2O + Trehalose -> 2 D-Glucose in the periplasm. Alpha,alpha-trehalase (periplasm) (EC 3.2.1.28), encoded by treA. Rhea 20868, 20869; KEGG R00010, R06103; MetaNetX MNXR95163.
- D-Malate + NAD+ -> CO2 + NADH + Pyruvate in the cytosol. Malate decarboxylating oxidoreductase (decarboxylating) (EC 1.1.1.83), encoded by dmlA. Rhea 18366, 18365; KEGG R00215; MetaNetX MNXR101339.
- L-Lyxose -> L-Xylulose in the cytosol. Lyxose isomerase (EC 5.3.1.-), encoded by rhaA. KEGG R01906; MetaNetX MNXR138561. Closed in the default model.
- ATP + L-Xylulose -> ADP + H+ + L-Xylulose 5-phosphate in the cytosol. L-xylulokinase (EC 2.7.1.53), encoded by araB or lyxK. Rhea 18871, 18872; KEGG R01901; MetaNetX MNXR138925.
- Beta D-Galactose -> D-Galactose in the periplasm. Aldose-1-epimerase (EC 5.1.3.3), encoded by galM. Rhea 28677, 28675; MetaNetX MNXR99987.
- H2O + UDPgalactose -> Alpha-D-Galactose 1-phosphate + 2 H+ + UMP in the periplasm. UDPgalactose pyrophosphohydrolase (EC 3.6.1.45), encoded by ushA. MetaNetX MNXR105060.
- Alpha-D-Galactose 1-phosphate + H2O -> D-Galactose + Phosphate in the periplasm. D-galactose 1-phosphatase (EC 3.1.3.94), encoded by agp. Rhea 29316, 29317; KEGG R10622; MetaNetX MNXR99922.
- H2O + UDP-N-acetyl-D-glucosamine -> N-Acetyl-D-glucosamine 1-phosphate + 2 H+ + UMP in the periplasm. UDP-N-acetyl-D-glucosamine pyrophosphohydrolase (periplasm) (EC 3.6.1.45), encoded by ushA. MetaNetX MNXR105020.
- N-Acetyl-D-glucosamine 1-phosphate + H2O -> N-Acetyl-D-glucosamine + Phosphate in the periplasm. N-acetyl-D-glucosamine 1-phosphatase (periplasm) (EC 3.1.3.10), no gene assigned. MetaNetX MNXR95245.
- H2O + UDP-N-acetyl-D-galactosamine -> N-Acetyl-D-galactosamine 1-phosphate + 2 H+ + UMP in the periplasm. UDP-N-acetyl-D-galactosamine pyrophosphohydrolase (periplasm) (EC 3.6.1.45), encoded by ushA. MetaNetX MNXR105017.
- N-Acetyl-D-galactosamine 1-phosphate + H2O -> N-Acetyl-D-galactosamine + Phosphate in the periplasm. N-acetyl-D-galactosamine 1-phosphatase (periplasm) (EC 3.1.3.10), no gene assigned. MetaNetX MNXR95233.
- H2O + UDP-D-glucuronate -> D-Glucuronate 1-phosphate + 2 H+ + UMP in the periplasm. UDP-D-glucuronate pyrophosphohydrolase (periplasm), encoded by ushA. Rhea 29562, 29559; MetaNetX MNXR105055.
- D-Glucuronate 1-phosphate + H2O -> D-Glucuronate + Phosphate in the periplasm. Glucuronate 1-phosphate phosphatase (periplasm), no gene assigned. MetaNetX MNXR100480.
- 2,3-diaminopropionate + H2O -> 2 Ammonium + Pyruvate in the cytosol. 2,3-diaminopropionate amonnia lyase (EC 4.3.1.15), encoded by ygeX. Rhea 22085, 22087; KEGG R00195; MetaNetX MNXR97138.
- H2O + Lactose -> D-Galactose + D-Glucose in the periplasm. B-galactosidase (EC 3.2.1.23, 3.2.1.108), encoded by bglX. Rhea 10077, 10078; KEGG R06114, R01100; MetaNetX MNXR101000.
- D Arabinose <-> D-Ribulose in the cytosol. L-fucose isomerase (EC 5.3.1.3), encoded by fucI. Rhea 13849, 13852; KEGG R01577; MetaNetX MNXR95909.
- H2O + Alpha-D-Ribose 5-phosphate -> Phosphate + D-Ribose in the periplasm. Ribose 5-phosphate phosphatase, encoded by aphA or phoA. MetaNetX MNXR103410.
- ATP + Alpha-D-Ribose 1-phosphate -> ADP + H+ + D-Ribose 1,5-bisphosphate in the cytosol. Ribose 1-phosphokinase, no gene assigned. Rhea 29776, 29775; MetaNetX MNXR103408.
- ATP + D-Ribose 1,5-bisphosphate -> ADP + 5-Phospho-alpha-D-ribose 1-diphosphate in the cytosol. Ribose-1,5-bisphosphokinase (EC 2.7.4.23), encoded by phnN. Rhea 20110, 20111; KEGG R06836; MetaNetX MNXR103407.
- 1,4-alpha-D-glucan -> Maltohexaose in the cytosol. Alpha-amylase, encoded by amyA. MetaNetX MNXR95153.
- 1,4-alpha-D-glucan -> Maltohexaose in the periplasm. Alpha-amylase (periplasm), encoded by malS. MetaNetX MNXR95153.
- H2O + Uridine -> D-Ribose + Uracil in the cytosol. Uridine hydrolase (EC 3.2.2.3), encoded by rihB or rihA or rihC. Rhea 15580, 15578; KEGG R01080; MetaNetX MNXR105161.
- D-Allose + ATP -> ADP + D-Allose 6-phosphate + H+ in the cytosol. Allose kinase (EC 2.7.1.55), encoded by alsK. KEGG R03576; MetaNetX MNXR95765.
- D-Allose 6-phosphate <-> Allulose 6-phosphate in the cytosol. Allose 6-phosphate isomerase (EC 5.3.1.6), encoded by rpiB. Rhea 28430, 28433; KEGG R09030; MetaNetX MNXR95766.
- H+ + D-Lactaldehyde + NADPH -> (R)-Propane-1,2-diol + NADP+ in the cytosol. Propane-1,2-diol:NADP+ 1-oxidoreductase (EC 1.1.1), encoded by yahK. MetaNetX MNXR103108.
- D-Galactarate -> 5-Dehydro-4-deoxy-D-glucarate + H2O in the cytosol. Galactarate dehydratase (EC 4.2.1.42), encoded by garD. Rhea 16008, 16006; KEGG R05608; MetaNetX MNXR99955.
- 2,5-diketo-D-gluconate + H+ + NADH -> 5-Dehydro-D-gluconate + NAD+ in the cytosol. 2,5-diketo-D-gluconate reductase (NADH), encoded by ghrB. Rhea 30103, 30105; MetaNetX MNXR97490.
- Glycerol 2-phosphate + H2O -> Glycerol + Phosphate in the periplasm. Glycerol 2-phosphate phosphatase (periplasmic) (EC 3.1.3.19), encoded by aphA or phoA. Rhea 13106, 13108; KEGG R01043; MetaNetX MNXR99852.
- H2O + UDPglucose -> D-Glucose 1-phosphate + 2 H+ + UMP in the periplasm. UDPglucose pyrophosphohydrolase (EC 3.6.1.8, 3.6.1.45, 3.6.1.9), encoded by ushA. Rhea 29558, 29557; KEGG R00287; MetaNetX MNXR143430.
- H2O + NADP+ + Propanal -> 2 H+ + NADPH + Propionate (n-C3:0) in the cytosol. Aldehyde dehydrogenase (propanal, NADP), encoded by aldB or ahr or yqhD. MetaNetX MNXR95754.
- D-Galactonate -> 2-Dehydro-3-deoxy-D-galactonate + H2O in the cytosol. Galactonate dehydratase (EC 4.2.1.140, 4.2.1.6), encoded by dgoD. Rhea 18651, 18652; KEGG R03033; MetaNetX MNXR99957.
- 2-Dehydro-3-deoxy-D-galactonate + ATP -> 2-Dehydro-3-deoxy-D-galactonate 6-phosphate + ADP + H+ in the cytosol. 2-dehydro-3-deoxygalactonokinase (EC 2.7.1.58, 2.7.1.178), encoded by dgoK. Rhea 16527, 16525; KEGG R03387; MetaNetX MNXR97213.
- 2 Deoxy D glucose 6 phosphate + H2O -> 2 Deoxy D glucose + Phosphate in the cytosol. 2 deoxyglucose 6 phosphatase (EC 3.1.3.68), encoded by yigL or yniC or yfbT or cof. Rhea 22239, 22237; KEGG R02587; MetaNetX MNXR94794.
- 2-Oxobutanoate + CoA -> Formate + Propanoyl-CoA in the cytosol. 2-Oxobutanoate formate lyase (EC 2.3.1.54), encoded by (pflA and pflB and grcA) or (pflA and pflB) or (pflA and tdcE). Rhea 28055, 28056; KEGG R06987; MetaNetX MNXR102135.
- Formyl-CoA(4-) + Oxalate <-> Formate + Oxalyl-CoA in the cytosol. Formyl-CoA Transferase (EC 2.8.3.16), encoded by frc. Rhea 16546, 16545; KEGG R07290; MetaNetX MNXR99616.
- H+ + Oxalyl-CoA -> CO2 + Formyl-CoA(4-) in the cytosol. Oxalyl-CoA decarboxylase (EC 4.1.1.8), encoded by oxc. Rhea 19335, 19336; KEGG R01908; MetaNetX MNXR102239.
- 6-Phospho-beta-D-glucosyl-(1,4)-D-glucose + H2O -> D-Glucose 6-phosphate + D-Glucose in the cytosol. 6-phospho-beta-glucosidase, encoded by chbF or ascB or bglB. MetaNetX MNXR96242.
- D-tartrate -> H2O + Oxaloacetate in the cytosol. D(-)-tartrate dehydratase (EC 4.2.1.81), encoded by fumB. Rhea 18289, 18291; KEGG R00340; MetaNetX MNXR97802.
- Psicoselysine <-> Fructoselysine in the cytosol. Fructoselysine 3-epimerase, encoded by frlC. Rhea 28391, 28390; MetaNetX MNXR99654.
- ATP + Fructoselysine -> ADP + Fructoselysine Phosphate + H+ in the cytosol. Fructoselysine Kinase, encoded by frlD. MetaNetX MNXR99655.
- L-Galactonate + NAD+ -> H+ + NADH + D-Tagaturonate in the cytosol. L-galactonate oxidoreductase (EC 1.1.1.), encoded by lgoD. Rhea 30184, 30186; MetaNetX MNXR99956.
- Cyclic diguanosine monophosphate + H2O -> 5-Phosphoguanylyl(3->5)guanosine + H+ in the cytosol. 3,5-cyclic-nucleotide phosphodiesterase, encoded by yfgF or dosP or yhjH or gmr or yahA. MetaNetX MNXR96524.
- H2O + NAD+ + Phenylacetaldehyde <-> 2 H+ + NADH + Phenylacetic acid in the cytosol. Aldehyde dehydrogenase (phenylacetaldehyde, NAD) (EC 1.2.1.5, 1.2.1.39), encoded by feaB. Rhea 21392, 21395; KEGG R02536; MetaNetX MNXR95743.
- ATP + CoA + Phenylacetic acid -> AMP + Phenylacetyl-CoA + Diphosphate in the cytosol. Phenylacetate-CoA ligase (EC 6.2.1.30), encoded by paaK. Rhea 20959, 20958; KEGG R02539; MetaNetX MNXR102315.
- H2O + Phenylacetyl-CoA -> CoA + H+ + Phenylacetic acid in the cytosol. Phenylacetyl-CoA thioesterase, encoded by paaI.
- H+ + NADPH + O2 + Phenylacetyl-CoA -> H2O + NADP+ + Ring 1,2-epoxyphenylacetyl-CoA in the cytosol. Ring 1,2-phenylacetyl-CoA epoxidase (NADPH), encoded by paaD and paaA and paaE and paaB and paaC. MetaNetX MNXR102314.
- Ring 1,2-epoxyphenylacetyl-CoA <-> 2-oxepin-2(3H)-ylideneacetyl-CoA in the cytosol. Ring 1,2-epoxyphenylacetyl-CoA isomerase (oxepin-CoA forming), encoded by paaG. MetaNetX MNXR103993.
- 2-oxepin-2(3H)-ylideneacetyl-CoA + 2 H2O + NADP+ -> 3-oxo-5,6-dehydrosuberyl-CoA + 2 H+ + NADPH in the cytosol. Oxepin-CoA hydrolase/ 3-oxo-5,6-dehydrosuberyl-CoA semialdehyde dehydrogenase (NADP+), encoded by paaZ. Rhea 34875, 34876; MetaNetX MNXR102240.
- 3-oxo-5,6-dehydrosuberyl-CoA + CoA -> 2,3-dehydroadipyl-CoA + Acetyl-CoA in the cytosol. 3-oxo-5,6-dehydrosuberyl-CoA thiolase (EC 2.3.1.223), encoded by paaJ and paaG. Rhea 34441, 34440; MetaNetX MNXR102241.
- 2,3-dehydroadipyl-CoA + H2O <-> (3S)-3-Hydroxyadipyl-CoA in the cytosol. 2,3-dehydroadipyl-CoA hydratase (EC 4.2.1.17), encoded by paaF. Rhea 34864, 34866; MetaNetX MNXR97357.
- (3S)-3-Hydroxyadipyl-CoA + NAD+ <-> H+ + NADH + 3-Oxoadipyl-CoA in the cytosol. 3-hydroxyadipyl-CoA dehydrogenase (NAD+) (EC 1.1.1.35, 1.1.1.157), encoded by paaH. Rhea 34851, 34852; KEGG R06941; MetaNetX MNXR100555.
- Acetoacetate + Acetyl-CoA -> Acetoacetyl-CoA + Acetate in the cytosol. Acetyl-CoA:acetoacetyl-CoA transferase (EC 2.8.3.9, 2.8.3.8), encoded by (atoA and atoD) or ydiF. Rhea 27809, 27807; KEGG R01359; MetaNetX MNXR95193.
- Acetyl-CoA + Hexanoate (n-C6:0) -> Acetate + Hexanoyl-CoA (n-C6:0CoA) in the cytosol. Acetyl-CoA:hexanoate-CoA transferase (EC 2.8.3.8), encoded by atoA and atoD. MetaNetX MNXR100751.
- D-Xylonate <-> 2-dehydro-3-deoxy-D-arabinonate + H2O in the cytosol. D-xylonate dehydratase, encoded by yagF or yjhG.
- H2O + 1-O-methyl-Beta-D-glucuronate -> D-Glucuronate + Methanol in the cytosol. 1-O-Methyl-Beta-D-glucuronidase, encoded by uidA.
- Myo-Inositol + O2 <-> D-Glucuronate + H2O + H+ in the cytosol. Myo-Inositol:oxygen oxidoreductase (EC 1.13.99.1), encoded by yhiJ. Rhea 23697, 23696; KEGG R01184; MetaNetX MNXR100839.
- 3-Hydroxypropanal + H+ + NADPH <-> 1,3-Propanediol + NADP+ in the cytosol. 1,3-propanediol dehydrogenase, encoded by yqhD.
- Glycerol 2-phosphate + H2O -> Glycerol + Phosphate in the cytosol. Glycerol-2-phosphate phosphatase (EC 3.1.3.19), encoded by suhB. Rhea 13106, 13108; KEGG R01043; MetaNetX MNXR99852.
- 2-hydroxyethyldisulfide + 2 Reduced glutathione -> Oxidized glutathione + 2 Mercaptoethanol in the cytosol. 2-hydroxyethyldisulfide reductase, encoded by yghU or yfcG.
- Cholate c + NAD+ -> 3?,12?-dihydroxy-7-oxo-5?-cholan-24-oate + H+ + NADH in the cytosol. 7-?-hydroxysteroid dehydrogenase, encoded by hdhA.
- Phenylhydantoin + H2O -> Phenylureidoacetic acid in the cytosol. Phenylhydantoinase, encoded by hyuA.
- 6,7-Dihydropteridine + 3 H+ + NADPH -> NADP+ + 5,6,7,8-tetrahydropteridine in the cytosol. Dihydropteridine reductase (EC 1.5.1.34), encoded by nfsB. Rhea 17867, 17866; KEGG R07355; MetaNetX MNXR97443.
- 6,7-Dihydropteridine + 3 H+ + NADH -> NAD+ + 5,6,7,8-tetrahydropteridine in the cytosol. Dihydropteridine reductase (NADH) (EC 1.5.1.34), encoded by nfsB. Rhea 17871, 17869; KEGG R07354; MetaNetX MNXR97444.
- 3,4-dihydroxyphenylacetyl-CoA + H2O -> 3-4-Dihydroxyphenylacetate + CoA + H+ in the cytosol. Hydroxyphenylacetyl-CoA thioesterase, encoded by paaI.
- Diacetylchitobiose-6-phosphate + H2O -> Acetate + N-monoacetylchitobiose 6'-phosphate in the cytosol. Chito-oligosaccharide mono-deacetylase, encoded by chbG.
- H2O + N-monoacetylchitobiose 6'-phosphate -> N-Acetyl-D-glucosamine 6-phosphate + D-Glucosamine in the cytosol. Monoacetylchitobiose-6-phosphate hydrolase, encoded by chbF.
- Curcumin + H+ + NADPH -> Dihydrocurcumin + NADP+ in the cytosol. NADPH-dependent curcumin reductase, encoded by curA.
- Dihydrocurcumin + H+ + NADPH -> NADP+ + Tetrahydrocurcumin in the cytosol. NADPH-dependent dihydrocurcumin reductase, encoded by curA.
- D-Erythrose 4-phosphate + H2O -> D-erythrose + Phosphate in the cytosol. Erythrose-4-phosphate phosphatase, encoded by ybiV or yfbT or yqaB or yigL or yniC.
- H2O + D-Ribulose 5-phosphate -> Phosphate + D-Ribulose in the cytosol. Ribulose-5-Phosphate Phosphatase, encoded by yfbT.
- 3-Phosphohydroxypyruvate + H2O -> Hydroxypyruvate + Phosphate in the cytosol. 3-phosphohydroxypyruvate phosphatase, encoded by nudL.
- H+ + Hydroxypyruvate + NADPH -> (R)-Glycerate + NADP+ in the cytosol. Hydroxypyruvate reductase (NADPH) (EC 1.1.1.79, 1.1.1.81), encoded by ghrA or ghrB. Rhea 18660, 18659; KEGG R01392; MetaNetX MNXR100336.
- H+ + Hydroxypyruvate + NADH -> (R)-Glycerate + NAD+ in the cytosol. Hydroxypyruvate reductase (NADH) (EC 1.1.1.26, 1.1.1.29, 1.1.1.81), encoded by ghrA or ghrB. Rhea 17906, 17907; KEGG R01388; MetaNetX MNXR100325.
- L-rhamnonate <-> H2O + 2-dehydro-3-deoxy-L-rhamnonate in the cytosol. L-rhamnonate dehydratase, encoded by rhmD.
- H2O + 1-(?-D-sulfoquinovosyl)glycerol -> Glycerol + Sulphoquinovose in the cytosol. Sulfoquinovosidase, encoded by yihQ.
- Sulphoquinovose -> 6-deoxy-6-sulphofructose in the cytosol. Sulfoquinovose isomerase, encoded by yihS.
- ATP + 6-deoxy-6-sulphofructose -> ADP + H+ + 6-deoxy-6-sulphofructose 1-phosphate in the cytosol. 6-deoxy-6-sulfofructose kinase, encoded by yihV.
- 6-deoxy-6-sulphofructose 1-phosphate -> Dihydroxyacetone phosphate + Sulpholactaldehyde in the cytosol. 6-deoxy-6-sulfofructose-1-phosphate aldolase, encoded by yihT.
- H+ + NADH + Sulpholactaldehyde -> 2,3-Dihydroxypropane-1-sulfonate + NAD+ in the cytosol. 3-sulfolactaldehyde reductase, encoded by yihU.
- ATP + Methylphosphonic acid -> Adenine + ?-D-ribose-1-methylphosphonate-5-triphosphate in the cytosol. ?-D-ribose 1-methylphosphonate 5-triphosphate synthase, encoded by phnL and phnH and phnI and phnG.
- H2O + ?-D-ribose-1-methylphosphonate-5-triphosphate -> H+ + Diphosphate + ?-D-ribose-1-methylphosphonate 5-phosphate in the cytosol. RPnTP hydrolase, encoded by phnM.
- ?-D-ribose-1-methylphosphonate 5-phosphate -> Methane + 5-phospho-?-D-ribose 1,2-cyclic phosphate in the cytosol. Carbon-phosphorous lyase, encoded by phnJ.
- H2O + 5-phospho-?-D-ribose 1,2-cyclic phosphate -> H+ + D-Ribose 1,5-bisphosphate in the cytosol. 5-phospho-?-D-ribosyl 1,2-cyclic phosphate phosphodiesterase, encoded by phnP.
- D-Fructose 1-phosphate + H2O -> D-Fructose + Phosphate in the cytosol. D-fructose 1-phosphate phosphatase, encoded by yqaB or yfbT or ybiV or yidA.
- 3-Hydroxypropanal + H2O + NAD+ -> 3-Hydroxypropanoate + 2 H+ + NADH in the cytosol. 3-Hydroxypropanal Dehydrogenase, encoded by puuC.
- 2-hydroxycyclohepta-1,4,6-triene-1-carboxyl-CoA + H2O -> 2-hydroxycyclohepta-1,4,6-triene-1-carboxylate + CoA in the cytosol. 2-hydroxycyclohepta-1,4,6-triene-1-carboxyl-CoA thioesterase, encoded by paaY.
- Gamma-glutamyl-gamma aminobutyric acid + H2O -> 4-Aminobutanoate + L-Glutamate in the cytosol. Gamma-glutamyl-gamma-aminobutyric acid hydrolase (EC 3.5.1.94), encoded by puuD. Rhea 19740, 19739; KEGG R07419; MetaNetX MNXR100114.
- ATP + L-Glutamate + Putrescine -> ADP + Gamma-glutamyl-putrescine + H+ + Phosphate in the cytosol. Gamma glutamyl putrescine synthase (EC 6.3.1.11), encoded by puuA. MetaNetX MNXR100132.
- Gamma-glutamyl-putrescine + H2O + O2 -> Gamma-glutamyl-gamma-butyraldehyde + Hydrogen peroxide + Ammonium in the cytosol. Gamma glutamyl putrescine oxidase, encoded by puuB. MetaNetX MNXR100131.
- Gamma-glutamyl-gamma-butyraldehyde + H2O + NADP+ <-> Gamma-glutamyl-gamma aminobutyric acid + 2 H+ + NADPH in the cytosol. Gamma-glutamyl-gamma aminobutyric acid dehydrogenase (EC 1.2.1.-), encoded by puuC. Rhea 28410, 28412; KEGG R07418; MetaNetX MNXR100113.